Organism: Homo sapiens
Category: Metabolic

Description
A triglyceride (TG, triacylglycerol, TAG, or triacylglyceride) is an ester derived from glycerol and three fatty acids. Triglycerides are the main constituents of body fat in humans and other animals, as well as vegetable fat. They are also present in the blood to enable the bidirectional transference of adipose fat and blood glucose from the liver, and are a major component of human skin oils. (Wikipedia) De novo biosynthesis of triglycerides is also known as the phosphatidic acid pathway, and it is mainly associated with the liver and adipose tissue. All membrane-localized enzymes are coloured dark green in the image. First, dihydroxyacetone phosphate (or glycerone phosphate) from glycolysis is used by the cytosolic enzyme glycerol-3-phosphate dehydrogenase [NAD(+)] to synthesize sn-glycerol 3-phosphate. Second, the mitochondrial outer membrane enzyme glycerol-3-phosphate acyltransferase esterifies an acyl-group to the sn-1 position of sn-glycerol 3-phosphate to form 1-acyl-sn-glycerol 3-phosphate (lysophosphatidic acid or LPA). The next three steps are localized to the endoplasmic reticulum membrane. The enzyme 1-acyl-sn-glycerol-3-phosphate acyltransferase converts LPA into phosphatidic acid (1,2-diacyl-sn-glycerol 3-phosphate) by esterifying an acyl-group to the sn-2 position of the glycerol backbone. Next, magnesium-dependent phosphatidate phosphatase catalyzes the conversion of phosphatidic acid into diacylglycerol. Last, the enzyme diacylglycerol O-acyltransferase synthesizes triacylglycerol from diacylglycerol and a fatty acyl-CoA.

Proteins
Glycerol-3-phosphate acyltransferase 1, mitochondrial (GPAM, Q9HCL2); Glycerol-3-phosphate dehydrogenase [NAD(+)], cytoplasmic (GPD1, P21695); 1-acyl-sn-glycerol-3-phosphate acyltransferase alpha (AGPAT1, Q99943); Diacylglycerol O-acyltransferase 1 (DGAT1, O75907); Phosphatidate phosphatase LPIN1 (LPIN1, Q14693)

Metabolites
Anteisoheneicosanoyl-CoA; Coenzyme A; DG(a-21:0/i-16:0/0:0); Dihydroxyacetone phosphate; Glycerol 3-phosphate; Hydrogen Ion; Isohexadecanoyl-CoA; LPA(a-21:0/0:0); Lauroyl-CoA; NAD; NADH; PA(a-21:0/i-16:0); Phosphate; TG(a-21:0/i-16:0/12:0); Water

Reactions and transport
1. NADH + Dihydroxyacetone phosphate + Hydrogen Ion => NAD + Glycerol 3-phosphate; enzyme: Glycerol-3-phosphate dehydrogenase [NAD(+)], cytoplasmic (GPD1)
2. Anteisoheneicosanoyl-CoA + Glycerol 3-phosphate => Coenzyme A + LPA(a-21:0/0:0); enzyme: Glycerol-3-phosphate acyltransferase 1, mitochondrial (GPAM)
3. Isohexadecanoyl-CoA + LPA(a-21:0/0:0) => Coenzyme A + PA(a-21:0/i-16:0); enzyme: 1-acyl-sn-glycerol-3-phosphate acyltransferase alpha (AGPAT1)
4. Water + PA(a-21:0/i-16:0) => DG(a-21:0/i-16:0/0:0) + Phosphate; enzyme: Phosphatidate phosphatase LPIN1 (LPIN1)
5. Lauroyl-CoA + DG(a-21:0/i-16:0/0:0) => Coenzyme A + TG(a-21:0/i-16:0/12:0); enzyme: Diacylglycerol O-acyltransferase 1 (DGAT1)

Linked pathways
Glycolysis via Dihydroxyacetone phosphate

References
PMID 18238778, PMID 21873652, PMID 16214399, PMID 8944226, PMID 24549054, PMID 7772607, PMID 14702039, PMID 17974005

Pathway: De Novo Triacylglycerol Biosynthesis TG(a-21:0/i-16:0/12:0) (SMP0038504, PW039408)